AGORA2 Streptococcus mutans 3SN1: Histidine metabolism
Organism: Streptococcus mutans 3SN1
15 reactions and 17 genes.

1. ATP phosphoribosyltransferase, EC 2.4.2.17
   ATP + 5-Phospho-alpha-D-ribose 1-diphosphate => Diphosphate + 1-(5-Phosphoribosyl)-ATP  (cytosol)
   Genes: 857149.3.1084_2.peg or 857149.3.1085_1.peg

2. phosphoribosyl-ATP pyrophosphatase, EC 3.6.1.31
   H2O + 1-(5-Phosphoribosyl)-ATP => H+ + Diphosphate + 1-(5-Phosphoribosyl)-AMP  (cytosol)
   Genes: 857149.3.1670_4.peg

3. phosphoribosyl-AMP cyclohydrolase, EC 3.5.4.19
   H2O + 1-(5-Phosphoribosyl)-AMP => 1-(5-Phosphoribosyl)-5-[(5-phosphoribosylamino)methylideneamino]imidazole-4-carboxamide  (cytosol)
   Genes: 857149.3.1669_5.peg

4. 1-(5-phosphoribosyl)-5-[(5-phosphoribosylamino)methylideneamino)imidazole-4-carboxamide isomerase, EC 5.3.1.16
   1-(5-Phosphoribosyl)-5-[(5-phosphoribosylamino)methylideneamino]imidazole-4-carboxamide <=> 5-[(5-phospho-1-deoxyribulos-1-ylamino)methylideneamino]-1-(5-phosphoribosyl)imidazole-4-carboxamide  (cytosol)
   Genes: 857149.3.1667_6.peg

5. Imidazole-glycerol-3-phosphate synthase, EC 2.4.2.-
   L-glutamine + 5-[(5-phospho-1-deoxyribulos-1-ylamino)methylideneamino]-1-(5-phosphoribosyl)imidazole-4-carboxamide => 5-Amino-1-(5-Phospho-D-ribosyl)imidazole-4-carboxamide + D-erythro-1-(Imidazol-4-yl)glycerol 3-phosphate + L-glutamate + H+  (cytosol)
   Genes: 857149.3.1090_7.peg

6. imidazoleglycerol-phosphate dehydratase, EC 4.2.1.19
   D-erythro-1-(Imidazol-4-yl)glycerol 3-phosphate => H2O + 3-(Imidazol-4-yl)-2-oxopropyl phosphate  (cytosol)
   Genes: 857149.3.1088_8.peg

7. Histidinol-phosphate aminotransferase (EC 2.6.1.9)
   2-Oxoglutarate + L-Histidinol phosphate <=> L-glutamate + 3-(Imidazol-4-yl)-2-oxopropyl phosphate  (cytosol)
   Genes: 857149.3.1083_9.peg

8. formimidoylglutamase, EC 3.5.3.8
   N-Formimidoyl-L-glutamate + H2O + H+ => Formamide + L-glutamate  (cytosol)
   Genes: SMU26_RS07720

9. histidinol-phosphatase, EC 3.1.3.15
   H2O + L-Histidinol phosphate => L-Histidinol + phosphate  (cytosol)
   Genes: 857149.3.73_11.peg

10. histidinol dehydrogenase, EC 1.1.1.23
   H2O + L-Histidinol + 2 NAD+ => 3 H+ + L-histidine + 2 NADH  (cytosol)
   Genes: 857149.3.1086_15.peg

11. Histidine Decarboxylase, EC 4.1.1.22, 4.1.1.28
   H+ + L-histidine => CO2 + Histamine  (cytosol)
   Genes: WP_002263316.1 or SMU26_RS03030

12. L-histidinol:NAD+ oxidoreductase
   L-Histidinol + NAD+ <=> H+ + L-Histidinal + NADH  (cytosol)
   Genes: (WP_002265597.1 or SMU26_RS05360) or (WP_002265597.1 or SMU26_RS05360)

13. L-histidinal:NAD+ oxidoreductase
   H2O + L-Histidinal + NAD+ => 2 H+ + L-histidine + NADH  (cytosol)
   Genes: (SMU26_RS05360 or WP_002265597.1) or (WP_002265597.1 or SMU26_RS05360)

14. iad[c] amidohydrolase, EC 3.5.1.4
   H2O + Indole-3-acetamide => indole-3-acetate + Ammonium  (cytosol)
   Genes: SMU26_RS04120

15. N-Formyl-L-aspartate amidohydrolase
   H2O + N-Formyl-L-aspartate <=> L-aspartate + Formate  (cytosol)
   Genes: SMU26_RS08210

Genes: 857149.3.1084_2.peg, 857149.3.1085_1.peg, SMU26_RS07720, WP_002263316.1, SMU26_RS03030, 857149.3.1086_15.peg, WP_002265597.1, SMU26_RS05360, 857149.3.73_11.peg, 857149.3.1083_9.peg, 857149.3.1090_7.peg, 857149.3.1088_8.peg, SMU26_RS04120, SMU26_RS08210, 857149.3.1669_5.peg, 857149.3.1670_4.peg, 857149.3.1667_6.peg